S1SBMLmodel (Benjamin-Reyes-S/MitoCore-curation-workflow): Isoleucine degradation
Organism: Homo sapiens
6 reactions and 9 genes.

1. ILETAm L-Isoleucine + 2-Oxoglutarate --> (S)-3-Methyl-2-oxopentanoicacid + L-Glutamate, EC 2.6.1.42
   2-Oxoglutarate + L-Isoleucine <-> L-Glutamate + (S)-3-Methyl-2-oxopentanoic acid  (mitochondrion)
   Genes: BCAT2

2. OIVD3m NAD+ + CoA + (S)-3-Methyl-2-oxopentanoicacid -> NADH + CO2 + (S)-2-Methylbutanoyl-CoA, EC 1.2.4.4, 2.3.1.168, 1.8.1.4
   NAD + CoA + (S)-3-Methyl-2-oxopentanoic acid -> NADH + CO2 + 2-Methylbutanoyl-CoA  (mitochondrion)
   Genes: BCKDHA and BCKDHB and DBT and DLD

3. r0603 (S)-2-Methylbutanoyl-CoA + Q --> 2-Methylbut-2-enoyl-CoA + QH2, EC 1.3.8.1
   2-Methylbutanoyl-CoA + Ubiquinone -> 2-Methylbut-2-enoyl-CoA + Ubiquinol  (mitochondrion)
   Genes: ACADS

4. ECOAH9m 2-Methylbut-2-enoyl-CoA + H2O --> (2S,3S)-3-Hydroxy-2-methylbutanoyl-CoA, EC 4.2.1.17
   H2O + 2-Methylbut-2-enoyl-CoA -> (2S,3S)-3-Hydroxy-2-methylbutanoyl-CoA  (mitochondrion)
   Genes: ECHS1

5. HACD9m (2S,3S)-3-Hydroxy-2-methylbutanoyl-CoA + NAD+ --> 2-Methylacetoacetyl-CoA + NADH + H+, EC 1.1.1.35
   NAD + (2S,3S)-3-Hydroxy-2-methylbutanoyl-CoA <-> H + NADH + 2-Methylacetoacetyl-CoA  (mitochondrion)
   Genes: HADH

6. ACACT10m CoA + 2-Methylacetoacetyl-CoA --> Propanoyl-CoA + Acetyl-CoA, EC 2.3.1.16
   CoA + 2-Methylacetoacetyl-CoA -> Acetyl-CoA + Propanoyl-CoA  (mitochondrion)
   Genes: ACAA2

Genes: BCAT2, BCKDHA, BCKDHB, DBT, DLD, ACADS, ECHS1, HADH, ACAA2